AGORA2 Capnocytophaga sp oral taxon 335 str F0486: genome-scale metabolic model of Capnocytophaga sp oral taxon 335 str F0486 (version 2.01)
AGORA2 reconstructs the metabolism of human-associated microbes: drafts from KBase/ModelSEED refined with the DEMETER pipeline (Heinken et al. 2023, PMID 36658342).

The model has 1044 reactions, 1012 metabolites and 422 genes. Metabolites by compartment: cytosol 804, extracellular space 104, periplasm 104.

Subsystems (reactions, genes):
- Transport, periplasmatic: 207, 0
- Glycerophospholipid metabolism: 113, 12
- Exchange/demand reaction: 113, 98
- Fatty acid synthesis: 107, 16
- Nucleotide interconversion: 46, 24
- Lipopolysaccharide biosynthesis: 30, 11
- Cell wall biosynthesis: 25, 13
- Folate metabolism: 20, 12
- Glycolysis/gluconeogenesis: 19, 18
- Ubiquinone and other terpenoid-quinone biosynthesis: 19, 5
- Valine, leucine, and isoleucine metabolism: 18, 8
- Citric acid cycle: 18, 11
- Peptide metabolism: 18, 2
- Methionine and cysteine metabolism: 15, 12
- NAD metabolism: 13, 11
- Pyruvate metabolism: 12, 11
- Vitamin B2 metabolism: 12, 9
- Glycine, serine, alanine, and threonine metabolism: 12, 14
- Pyrimidine synthesis: 12, 14
- Purine synthesis: 11, 10
- Pentose phosphate pathway: 11, 11
- Aminosugar metabolism: 10, 14
- CoA synthesis: 10, 7
- Pyrimidine catabolism: 10, 7
- Reactions with no subsystem: 9, 2
- Starch and sucrose metabolism: 9, 6
- Terpenoid backbone biosynthesis: 9, 1
- Drug metabolism: 8, 3
- Phenylalanine metabolism: 8, 8
- Vitamin B6 metabolism: 8, 5
- Purine catabolism: 7, 6
- Alanine and aspartate metabolism: 7, 7
- Heme synthesis: 7, 6
- Fructose and mannose metabolism: 7, 6
- Glutamate metabolism: 7, 7
- Arginine and proline metabolism: 6, 6
- Vitamin B12 metabolism: 6, 1
- Biotin metabolism: 5, 6
- Galactose metabolism: 5, 10
- Cholesterol metabolism: 4, 2
- Propanoate metabolism: 3, 5
- Lysine metabolism: 3, 2
- Others: 3, 3
- Squalene and cholesterol synthesis: 3, 3
- Sulfur metabolism: 3, 5
- Tyrosine metabolism: 3, 3
- Thiamine metabolism: 3, 2
- Butanoate metabolism: 2, 1
- Fatty acid oxidation: 2, 7
- Nucleotide salvage pathway: 2, 2
- Glutathione metabolism: 2, 2
- Nucleotide sugar metabolism: 2, 2
- tRNA Charging: 2, 2
- Oxidative phosphorylation: 2, 0
- ROS detoxification: 2, 3
- Unassigned: 2, 1
- Aminobenzoate degradation: 1, 1
- Pentose and glucuronate interconversions: 1, 1
- Beta-alanine metabolism: 1, 1
- Benzoate degradation: 1, 1
- Urea cycle: 1, 0
- Heparan sulfate degradation: 1, 1
- Tetrahydrobiopterin metabolism: 1, 1
- Miscellaneous: 1, 1
- Histidine metabolism: 1, 2
- Biosynthesis of siderophore group nonribosomal peptides: 1, 1
- Nitrogen metabolism: 1, 0
- Plant polysaccharide degradation: 1, 1